Gut microbiome atlas model msp_0079: Arginine and proline metabolism
Organism: [Clostridium] sp. CAG:7 (metagenomic species pangenome msp_0079)
26 reactions.
The model file names no subsystems; reactions are grouped by the subsystem or pathway that their identifiers have in BiGG, VMH, KEGG or MetaCyc, so a group may be only a fragment of its pathway.

- L-Arginine + H+ → CO2 + Agmatine in the cytosol. L-Arginine carboxy-lyase (EC 4.1.1.19), no gene assigned.
- H2O + Agmatine → Urea + Putrescine in the cytosol. Agmatine amidinohydrolase (EC 3.5.3.11), no gene assigned.
- 2-Oxoglutarate + Putrescine ⇌ L-Glutamate + 4-Aminobutanal in the cytosol. putrescine:2-oxoglutarate aminotransferase (EC 2.6.1.29, 2.6.1.82), no gene assigned.
- ATP + L-Glutamate + H+ ⇌ ADP + L-Glutamyl 5-phosphate in the cytosol. ATP:L-glutamate 5-phosphotransferase (EC 2.7.2.11), no gene assigned.
- NADP + Phosphate + L-Glutamate5-semialdehyde ⇌ NADPH + L-Glutamyl 5-phosphate in the cytosol. L-Glutamate-5-semialdehyde:NADP+ 5-oxidoreductase (phosphorylationg) (EC 1.2.1.41), no gene assigned.
- Acetyl-CoA + L-Glutamate → CoA + H+ + N-Acetyl-L-glutamate in the cytosol. Acetyl-CoA:L-glutamate N-acetyltransferase (EC 2.3.1.1), no gene assigned.
- L-Glutamate + N-Acetylornithine ⇌ Ornithine + N-Acetyl-L-glutamate in the cytosol. N2-Acetyl-L-ornithine:L-glutamate N-acetyltransferase (EC 2.3.1.35), no gene assigned.
- Ornithine + H+ → CO2 + Putrescine in the cytosol. L-Ornithine carboxy-lyase (EC 4.1.1.17), no gene assigned.
- Ornithine + Carbamoylphosphate → Phosphate + 2 H+ + Citrulline in the cytosol. Carbamoyl-phosphate:L-ornithine carbamoyltransferase (EC 2.1.3.3), no gene assigned.
- ATP + H+ + N-Acetyl-L-glutamate ⇌ ADP + n-acetylglutamyl-phosphate in the cytosol. ATP:N-acetyl-L-glutamate 5-phosphotransferase (EC 2.7.2.8), no gene assigned.
- NADP + Phosphate + 2-Acetamido-5-oxopentanoate ⇌ NADPH + n-acetylglutamyl-phosphate in the cytosol. N-Acetyl-L-glutamate-5-semialdehyde:NADP+ 5-oxidoreductase (EC 1.2.1.38), no gene assigned.
- 2-Oxoglutarate + N-Acetylornithine ⇌ L-Glutamate + 2-Acetamido-5-oxopentanoate in the cytosol. N2-Acetyl-L-ornithine:2-oxoglutarate aminotransferase (EC 2.6.1.11), no gene assigned.
- H2O + NADP + 4-Aminobutanal → NADPH + 2 H+ + GABA in the cytosol. 4-Aminobutyraldehyde:NAD+ oxidoreductase (EC 1.2.1.3), no gene assigned.
- ATP + L-Histidine + GABA → PPi + AMP + Homocarnosine in the cytosol. L-Histidine:4-aminobutanoate ligase (AMP-forming) (EC 6.3.2.11), no gene assigned.
- H2O + NAD + 4-Aminobutanal → NADH + 2 H+ + GABA in the cytosol. 4-aminobutanal:NAD+ 1-oxidoreductase (EC 1.2.1.19, 1.2.1.3), no gene assigned.
- H2O + Agmatine → NH3 + N-Carbamoylputrescine in the cytosol. Agmatine iminohydrolase (EC 3.5.3.12), no gene assigned.
- H2O + 2 H+ + N-Carbamoylputrescine → CO2 + NH3 + Putrescine in the cytosol. N-Carbamoylputrescine amidohydrolase (EC 3.5.1.53), no gene assigned.
- H2O + N-Acetylornithine → Acetate + Ornithine in the cytosol. N2-Acetyl-L-ornithine amidohydrolase (EC 3.5.1.14, 3.5.1.16), no gene assigned.
- NAD + L-Proline ⇌ NADH + H+ + 1-Pyrroline-5-carboxylate in the cytosol. L-Proline:NAD+ 5-oxidoreductase (EC 1.5.1.2), no gene assigned.
- NADP + L-Proline ⇌ NADPH + H+ + 1-Pyrroline-5-carboxylate in the cytosol. L-Proline:NADP+ 5-oxidoreductase (EC 1.5.1.2), no gene assigned.
- H2O + Creatinine → Creatine in the cytosol. Creatinine amidohydrolase (EC 3.5.2.10), no gene assigned.
- NAD + trans-4-Hydroxy-L-proline ⇌ NADH + H+ + 3-Hydroxy-L-1-pyrroline-5-carboxylate in the cytosol. trans-4-Hydroxy-L-proline:NAD+ 5-oxidoreductase (EC 1.5.1.2, 1.5.1.12), no gene assigned.
- NADP + trans-4-Hydroxy-L-proline ⇌ NADPH + H+ + 3-Hydroxy-L-1-pyrroline-5-carboxylate in the cytosol. trans-4-Hydroxy-L-proline:NADP+ 5-oxidoreductase (EC 1.5.1.2, 1.5.1.12), no gene assigned.
- H2O + NAD + N4-Acetylaminobutanal → NADH + 2 H+ + 4-Acetamidobutanoate in the cytosol. N4-Acetylaminobutanal:NAD+ oxidoreductase (EC 1.2.1.3), no gene assigned.
- Carbamoylphosphate + N-Acetylornithine → Phosphate + 2 H+ + N-Acetyl-L-citrulline in the cytosol. carbamoyl-phosphate:N2-acetyl-L-ornithine carbamoyltransferase (EC 2.1.3.9), no gene assigned.
- H2O + O2 + gamma-L-Glutamylputrescine → NH3 + H2O2 + gamma-glutamyl-gamma-butyraldehyde in the cytosol. rxn05124 (EC 1.4.3.-), no gene assigned.